Organism: Buchnera aphidicola str. Sg (Schizaphis graminum)
Category: Metabolite Pathway / Metabolic
Propagated by homology from SMP0002042

Summary:
The biosynthesis of thiamin begins with a PRPP being degraded by reacting with a water molecule and an L-glutamine through a amidophosphoribosyl transferase resulting in the release of an L-glutamate, a diphosphate and a 5-phospho-beta-d-ribosylamine(PRA). The latter compound, PRA, is further degrade through a phosphoribosylamine glycine ligase by reacting with a glycine and an ATP. This reaction results in the release of a hydrogen ion, an ADP, a phosphate and a N1-(5-phospho-beta-d-ribosyl)glycinamide(GAR). GAR can be metabolized by two different phosphoribosylglycinamide formyltransferase. GAR reacts with a N10-formyl tetrahydrofolate, in this case 10-formyl-tetrahydrofolate mono-L-glutamate, through a phosphoribosylglycinamide formyltransferase 1 resulting in the release of a hydroge ion, a tetrahydrofolate and a N2-formyl-N1-(5-phospho-Beta-D-ribosyl)glycinamide(FGAR). On the other hand, GAR can react with a formate and an ATP molecule through a phosphoribosylglycinamide formyltransferase 2 resulting in a release of a ADP, a phosphate, a hydrogen ion and a FGAR. The FGAR compound gets degraded by interacting with a water molecule, an L-glutamine and an ATP molecule thorugh a phosphoribosylformylglycinamide synthase resulting in the release of a L-glutamate, a phosphate, an ADP molecule, a hydrogen ion and a 2-(formamido)-N1-(5-phopho-Beta-D-ribosyl)acetamidine (FGAM). This compound is further degraded by reacting with an ATP molecule through a phosphoribosylformylglycinamide cyclo-ligase resulting in the release of a phosphate, an ADP, a hydrogen ion and a 5-amino-1-(5-phospho-beta-d-ribosyl)imidazole (AIR). The AIR molecule is degraded by reacting with a S-adenosyl-L-methionine through a HMP-P synthase resulting in the release of 3 hydrogen ions, a carbon monoxide, a formate molecule, L-methionine, 5'-deoxyadenosine and 4- amino-2-methyl-5-phophomethylpyrimidine (HMP-P). This resulting compound is phosphorylated thorugh a ATP driven phosphohydroxymethylpyrimidine kinase resulting in the release of an ADP and 4-amino-2-methyl-5-diphosphomethylpyrimidine (HMP-PP). The resulting compound interacts with a thiazole tautomer and 2 hydrogen ion through a Thiamine phosphate synthase resulting in the release of a pyrophosphate, a carbon dioxide molecule and Thiamin phosphate. This compound is phosphorylated through an ATP driven thiamin monophosphate kinase resulting in a release of an ADP and a thiamin diphosphate.

Pathway: Thiamine Pyrophosphate Biosynthesis (SMP0469586)